C__beijerinckii__iCM926 (wbryant/incognito): Alanine, aspartate and glutamate metabolism /// Purine metabolism
Organism: an organism or community that the file does not name
3 reactions and 4 genes.

1. Adenylosuccinate synthase (ADSS), EC 6.3.4.4
   asp-L + gtp + imp => dcamp + gdp + 2 h + pi  (cytoplasm)
   Genes: Cbei_2082 or Cbei_5074

2. ADSL1
   dcamp => amp + fum  (cytoplasm)
   Genes: Cbei_1221

3. Glutamine phosphoribosyldiphosphate amidotransferase (GLUPRT), EC 2.4.2.14
   gln-L + h2o + prpp => glu-L + ppi + pram  (cytoplasm)
   Genes: Cbei_1056